One subsystem of GCA_000010425.1 (dienerlab/2026_strain_course), a genome-scale metabolic model of an organism or community that the file does not name: 4 reactions and 2 genes.

reaction | equation | compartment | EC | gene rule | PMID
5-Methyltetrahydropteroyltri-L-glutamate:L-homocysteine S-methyltransferase | Homocysteine + 5-Methyltetrahydropteroyltri-L-glutamate → L-Methionine + Tetrahydropteroyltri-L-glutamate | cytosol | 2.1.1.14 | AP009256_1_782 | -
ATP:L-methionine S-adenosyltransferase | H2O + ATP + L-Methionine → PPi + Phosphate + H+ + S-Adenosyl-L-methionine | cytosol | 2.5.1.6 | AP009256_1_561 | -
5-methyltetrahydropteroyltri-L-glutamate:L-selenohomocysteine Se-methyltransferase | 5-Methyltetrahydropteroyltri-L-glutamate + Selenohomocysteine ⇌ Tetrahydropteroyltri-L-glutamate + Selenomethionine | cytosol | 2.1.1.14 | AP009256_1_782 | -
ATP:L-selenomethione S-adenosyltransferase | H2O + ATP + Selenomethionine → PPi + Phosphate + H+ + Se-Adenosylselenomethionine | cytosol | 2.5.1.6 | AP009256_1_561 | -

Subsystem: S-adenosyl-L-methionine cycle II